One subsystem of 1041522.3 (emmamglass/ProbioticsAndWomensHealth), a genome-scale metabolic model of Mycobacterium colombiense CECT 3035: 3 reactions and 6 genes.
The model file names no subsystems; reactions are grouped by the subsystem or pathway that their identifiers have in BiGG, VMH, KEGG or MetaCyc, so a group may be only a fragment of its pathway.
Identifiers like rfa:A3L23_04943 are KEGG genes, often of other species, which seem to stand in for this genome's matching genes.

reaction | equation | compartment | EC | gene rule | PMID
1-deoxy-1-imino-D-erythrose 4-phosphate synthase | Aminofructose 6-phosphate + ribose-5-phosphate <=> Iminoerythrose 4-phosphate + Sedoheptulose7-phosphate | cytosol | 2.2.1.1 | rfa:A3L23_04943 or mit:OCO_31820 or apv:Apar_0129 | -
R09854 | Isobutyryl-CoA + N-desmethyl-4,5-desepoxy-maytansinol <=> N-demethyl--4,5-desepoxy-ansamitocin P-3 + CoA | cytosol | - | apre:CNX65_16235 | -
S-adenosyl-L-methionine:N-demethylansamitocin-P-3 N-methyltransferase | N-demethyl-AP-3 + S-Adenosyl-L-methionine <=> C15003P3 + S-Adenosyl-homocysteine + H+ | cytosol | 2.1.1.- | apre:CNX65_16190 or ami:Amir_3182 | -

Subsystem: Biosynthesis of ansamycins